EMBL GEMs Actinomyces odontolyticus ATCC 17982: Carbohydrates and related molecules
Organism: Actinomyces odontolyticus ATCC 17982
3 reactions and 2 genes.
The model file names no subsystems; reactions are grouped by the subsystem or pathway that their identifiers have in BiGG, VMH, KEGG or MetaCyc, so a group may be only a fragment of its pathway.

- L-Arabinose + H+ + Nicotinamide adenine dinucleotide phosphate - reduced <-> Nicotinamide adenine dinucleotide phosphate + L Arabinitol in the cytosol. Arabinose reductase (EC 1.1.1.2, 1.1.1.21), encoded by WP_003793583.1.
- ATP + 2-Inosose -> ADP + Dihydroxyacetone phosphate + 2 H+ + Malonate semialdehyde in the cytosol. Inositol catabolic reactions  lumped, no gene assigned.
- 2 H2O + Dextrin -> 2 D-Glucose in the cytosol. Maltodextrin glucosidase  dextrin, encoded by WP_003792190.1.

Genes: WP_003793583.1, WP_003792190.1